# Tyrosine metabolism - Campylobacter coli FB1
KEGG pathway ccof00350
Organism: Campylobacter coli FB1 (Prokaryotes > Bacteria > Campylobacterota > Campylobacter)
Projected from a reference pathway through KEGG orthologs, so not all of it need apply to this organism.
Class: Metabolism > Amino acid metabolism

[Reactions]
* L-Tyrosine <=> 3-(4-Hydroxyphenyl)pyruvate. L-Tyrosine + 2-Oxoglutarate <=> 3-(4-Hydroxyphenyl)pyruvate + L-Glutamate (R00734, EC 2.6.1.1, 2.6.1.9). Catalysed by aspartate aminotransferase: VC76_03685; histidinol-phosphate aminotransferase: hisC (VC76_01675).
